Arachidonic acid metabolism in Yarrowia lipolytica CLIB122
Subsystem of blankName (SysBioChalmers/Yarrowia_Multifactor), a genome-scale metabolic model of Yarrowia lipolytica CLIB122. It holds 12 reactions and 1 gene.

- H2O + leukotriene A4 + 1.00739 prot_Q6C3E5 -> (5S,6S)-di-HETE in the cytoplasm. leukotriene A4 hydrolase, encoded by YALI0F00396g.
- (5S,6S)-di-HETE + 6.17467 prot_Q6C3E5 -> H2O + leukotriene A4 in the cytoplasm. leukotriene A4 hydrolase (reversible), encoded by YALI0F00396g.
- H2O + leukotriene A4 + 1.00739 prot_Q6C3E5 -> Delta(6)-trans,Delta(8)-cis-leukotriene B4 in the cytoplasm. leukotriene A4 hydrolase, encoded by YALI0F00396g.
- Delta(6)-trans,Delta(8)-cis-leukotriene B4 + 7.92168 prot_Q6C3E5 -> H2O + leukotriene A4 in the cytoplasm. leukotriene A4 hydrolase (reversible), encoded by YALI0F00396g.
- H2O + leukotriene A4 + 1.00739 prot_Q6C3E5 -> leukotriene B4 in the cytoplasm. leukotriene A4 hydrolase, encoded by YALI0F00396g.
- leukotriene B4 + 7.92168 prot_Q6C3E5 -> H2O + leukotriene A4 in the cytoplasm. leukotriene A4 hydrolase (reversible), encoded by YALI0F00396g.
- H2O [nucleus] + leukotriene A4 [nucleus] + 1.00739 prot_Q6C3E5 [cytoplasm] -> (5S,6S)-di-HETE [nucleus]. leukotriene A4 hydrolase, encoded by YALI0F00396g.
- (5S,6S)-di-HETE [nucleus] + 6.17467 prot_Q6C3E5 [cytoplasm] -> H2O [nucleus] + leukotriene A4 [nucleus]. leukotriene A4 hydrolase (reversible), encoded by YALI0F00396g.
- H2O [nucleus] + leukotriene A4 [nucleus] + 1.00739 prot_Q6C3E5 [cytoplasm] -> Delta(6)-trans,Delta(8)-cis-leukotriene B4 [nucleus]. leukotriene A4 hydrolase, encoded by YALI0F00396g.
- Delta(6)-trans,Delta(8)-cis-leukotriene B4 [nucleus] + 7.92168 prot_Q6C3E5 [cytoplasm] -> H2O [nucleus] + leukotriene A4 [nucleus]. leukotriene A4 hydrolase (reversible), encoded by YALI0F00396g.
- H2O [nucleus] + leukotriene A4 [nucleus] + 1.00739 prot_Q6C3E5 [cytoplasm] -> leukotriene B4 [nucleus]. leukotriene A4 hydrolase, encoded by YALI0F00396g.
- leukotriene B4 [nucleus] + 7.92168 prot_Q6C3E5 [cytoplasm] -> H2O [nucleus] + leukotriene A4 [nucleus]. leukotriene A4 hydrolase (reversible), encoded by YALI0F00396g.